Citrobacter_youngae_Metacyc (JunGeng/Microbiota-D3): ethanolamine utilization
Organism: Citrobacter youngae
5 reactions and 13 genes.

1. ethanolamine ammonia-lyase (ETHAMLY-RXN), EC 4.3.1.7
   ethanolamine => acetaldehyde + ammonium  (system)
   Genes: eutB or eutC

2. alcohol dehydrogenase;ethanol dehydrogenase;NAD-dependent alcohol dehydrogenase;ethanol:NAD+ oxidoreductase (ALCOHOL-DEHYDROG-RXN), EC 1.1.1.1
   ethanol + NAD+ <=> acetaldehyde + NADH + H+  (system)
   Genes: WP_124021106.1

3. acetaldehyde dehydrogenase (acylating);acetaldehyde dehydrogenase (acetylating);acylating aldehyde dehydrogenase (ACETALD-DEHYDROG-RXN), EC 1.2.1.10
   acetaldehyde + CoA + NAD+ <=> acetyl-CoA + NADH + H+  (system)
   Genes: WP_003838629.1 or QRZ63_RS15930 or WP_124021106.1

4. phosphate acetyltransferase;phosphotransacetylase (PHOSACETYLTRANS-RXN), EC 2.3.1.8
   acetyl-CoA + phosphate <=> acetyl phosphate + CoA  (system)
   Genes: pta or QRZ63_RS08665 or WP_124021809.1

5. acetate kinase (ACETATEKIN-RXN), EC 2.7.2.1
   acetate + ATP <=> acetyl phosphate + ADP  (system)
   Genes: WP_048211067.1 or eutQ or WP_101742252.1 or WP_124020972.1 or WP_124021637.1

Genes: eutB, eutC, WP_124021106.1, WP_048211067.1, eutQ, WP_101742252.1, WP_124020972.1, WP_124021637.1, WP_003838629.1, QRZ63_RS15930, pta, QRZ63_RS08665, WP_124021809.1